NT5014 (franciscozorrilla/melanie_screen_GEMs): Alanine and Aspartate Metabolism
Organism: an organism or community that the file does not name
6 reactions and 5 genes.
The model file names no subsystems; reactions are grouped by the subsystem or pathway that their identifiers have in BiGG, VMH, KEGG or MetaCyc, so a group may be only a fragment of its pathway.

1. Alanine racemase (ALAR), EC 5.1.1.1
   L-Alanine ⇌ D-Alanine  (cytosol)
   Genes: NZ_DS499580_1_372

2. L-alanine transaminase (ALATA_L), EC 2.6.1.2
   2-Oxoglutarate + L-Alanine ⇌ L-Glutamate + Pyruvate  (cytosol)
   Genes: NZ_DS499577_1_1078

3. Aspartate transaminase (ASPTA), EC 2.6.1.1
   2-Oxoglutarate + L-Aspartate ⇌ L-Glutamate + Oxaloacetate  (cytosol)
   Genes: NZ_DS499577_1_1078 or NZ_DS499577_1_240

4. L-asparaginase (ASNN), EC 3.5.1.38
   L-Asparagine + H2O → L-Aspartate + Ammonium  (cytosol)
   Genes: NZ_DS499577_1_514

5. L-aspartase (ASPT), EC 4.3.1.1
   L-Aspartate → Fumarate + Ammonium  (cytosol)
   Genes: NZ_DS499579_1_274

6. L-asparaginase (ASNNpp), EC 3.5.1.38
   L-Asparagine + H2O → L-Aspartate + Ammonium  (periplasm)
   Genes: NZ_DS499577_1_514